Pathway: Ribosome - Salmonella enterica subsp. enterica serovar 4,[5],12:i:- 08-1736
KEGG pathway seen03010
Organism: Salmonella enterica subsp. enterica serovar 4,[5],12:i:- 08-1736 (Prokaryotes > Bacteria > Enterobacteria > Salmonella)
Derived from the reference map by orthology, which does not show that the pathway is active here.
Class: Genetic Information Processing > Translation

## Genes
- SE451236_00015: 16S ribosomal RNA [K01977]
- SE451236_00230: 16S ribosomal RNA [K01977]
- SE451236_00960: 16S ribosomal RNA [K01977]
- SE451236_01440: 16S ribosomal RNA [K01977]
- SE451236_03910: 16S ribosomal RNA [K01977]
- SE451236_07265: 16S ribosomal RNA [K01977]
- SE451236_19545: 16S ribosomal RNA [K01977]
- SE451236_23110: 16S ribosomal RNA [K01977]
- SE451236_00005: 23S ribosomal RNA [K01980]
- SE451236_00215: 23S ribosomal RNA [K01980]
- SE451236_00945: 23S ribosomal RNA [K01980]
- SE451236_01430: 23S ribosomal RNA [K01980]
- SE451236_03920: 23S ribosomal RNA [K01980]
- SE451236_07280: 23S ribosomal RNA [K01980]
- SE451236_19535: 23S ribosomal RNA [K01980]
- SE451236_23100: 23S ribosomal RNA [K01980]
- SE451236_00210: 5S ribosomal RNA [K01985]
- SE451236_00940: 5S ribosomal RNA [K01985]
- SE451236_01425: 5S ribosomal RNA [K01985]
- SE451236_03925: 5S ribosomal RNA [K01985]
- SE451236_07285: 5S ribosomal RNA [K01985]
- SE451236_19530: 5S ribosomal RNA [K01985]
- SE451236_23085: 5S ribosomal RNA [K01985]
- SE451236_23095: 5S ribosomal RNA [K01985]
- rpsA (SE451236_10740): 30S ribosomal protein S1 [K02945]
- SE451236_07100: 30S ribosomal protein S2 [K02967]
- SE451236_03735: 30S ribosomal protein S3 [K02982]
- SE451236_03820: 30S ribosomal protein S4 [K02986]
- SE451236_03790: 30S ribosomal protein S5 [K02988]
- rpsF (SE451236_04985): 30S ribosomal protein S6 [K02990]
- SE451236_03670: 30S ribosomal protein S7 [K02992]
- SE451236_03775: 30S ribosomal protein S8 [K02994]
- SE451236_22835: 30S ribosomal protein S9 [K02996]
- rpsJ (SE451236_03700): 30S ribosomal protein S10 [K02946]
- SE451236_03815: 30S ribosomal protein S11 [K02948]
- SE451236_03665: 30S ribosomal protein S12 [K02950]
- SE451236_03810: 30S ribosomal protein S13 [K02952]
- rpsN (SE451236_03770): 30S ribosomal protein S14 [K02954]
- SE451236_22510: 30S ribosomal protein S15 [K02956]
- SE451236_19845: 30S ribosomal protein S16 [K02959]
- SE451236_03750: 30S ribosomal protein S17 [K02961]
- rpsR (SE451236_04995): 30S ribosomal protein S18 [K02963]
- rpsS (SE451236_03725): 30S ribosomal protein S19 [K02965]
- SE451236_06230: 30S ribosomal protein S20 [K02968]
- rpsU (SE451236_22175): 30S ribosomal protein S21 [K02970]
- SE451236_00150: 50S ribosomal protein L1 [K02863]
- SE451236_03720: 50S ribosomal protein L2 [K02886]
- SE451236_03705: 50S ribosomal protein L3 [K02906]
- rplD (SE451236_03710): 50S ribosomal protein L4 [K02926]
- SE451236_03765: 50S ribosomal protein L5 [K02931]
- SE451236_03780: 50S ribosomal protein L6 [K02933]
- rplI (SE451236_05000): 50S ribosomal protein L9 [K02939]
- rplJ (SE451236_00145): 50S ribosomal protein L10 [K02864]
- SE451236_00155: 50S ribosomal protein L11 [K02867]
- SE451236_00140: 50S ribosomal protein L7/L12 [K02935]
- SE451236_22840: 50S ribosomal protein L13 [K02871]
- SE451236_03755: 50S ribosomal protein L14 [K02874]
- SE451236_03800: 50S ribosomal protein L15 [K02876]
- SE451236_03740: 50S ribosomal protein L16 [K02878]
- rplQ (SE451236_03830): 50S ribosomal protein L17 [K02879]
- SE451236_03785: 50S ribosomal protein L18 [K02881]
- SE451236_19830: 50S ribosomal protein L19 [K02884]
- rplT (SE451236_12545): 50S ribosomal protein L20 [K02887]
- rplU (SE451236_22630): 50S ribosomal protein L21 [K02888]
- SE451236_03730: 50S ribosomal protein L22 [K02890]
- rplW (SE451236_03715): 50S ribosomal protein L23 [K02892]
- rplX (SE451236_03760): 50S ribosomal protein L24 [K02895]
- SE451236_17320: 50S ribosomal protein L25 [K02897]
- rpmA (SE451236_22625): 50S ribosomal protein L27 [K02899]
- SE451236_02275: 50S ribosomal protein L28 [K02902]
- SE451236_03745: 50S ribosomal protein L29 [K02904]
- rpmD (SE451236_03795): 50S ribosomal protein L30 [K02907]
- rpmE (SE451236_00405): 50S ribosomal protein L31 [K02909]
- SE451236_08365: 50S ribosomal protein L31 [K02909]
- rpmF (SE451236_11805): 50S ribosomal protein L32 [K02911]
- rpmG (SE451236_02280): 50S ribosomal protein L33 [K02913]
- SE451236_12540: 50S ribosomal protein L35 [K02916]
- rpmJ (SE451236_08370): 50S ribosomal protein L36 [K02919]
